One subsystem of AGORA2 Klebsiella pneumoniae 361 1301, a genome-scale metabolic model of Klebsiella pneumoniae 361 1301, version 2.01: 16 reactions and 30 genes.
Reactions are grouped by the subsystem they have in other AGORA2 strains.

1. 5-Hydroxy-L-Tryptophan Decarboxy-Lyase, EC 4.1.1.28
   5-hydroxy-L-tryptophan + H+ → CO2 + Serotonin  (cytoplasm)
   Genes: J050_RS13360 or WP_004151857.1

2. 5-Hydroxykynurenamine Decarboxy-Lyase, EC 4.1.1.28
   5-hydroxykynurenine + H+ → 5-Hydroxykynurenamine + CO2  (cytoplasm)
   Genes: J050_RS13360 or WP_004151857.1

3. Acetyl Coenzyme A C-Acetyltransferase, EC 2.3.1.9
   2 Acetyl-CoA ⇌ Acetoacetyl-CoA + CoA  (cytoplasm)
   Genes: WP_004151639.1 or J050_RS19540 or J050_RS17430 or J050_RS18970 or J050_RS10610 or J050_RS16335 or J050_RS16335 or WP_002916052.1 or J050_RS24520 or WP_004151558.1 or WP_002913358.1 or J050_RS10610 or WP_004151182.1 or WP_004151578.1 or J050_RS17430 or J050_RS18970 or WP_004152058.1 or J050_RS19540

4. anthranilate synthase, EC 4.1.3.27
   chorismate + L-glutamine → anthranilate + L-glutamate + H+ + Pyruvate  (cytoplasm)
   Genes: J050_RS03380 and J050_RS03375

5. anthranilate phosphoribosyltransferase, EC 2.4.2.18
   anthranilate + 5-Phospho-alpha-D-ribose 1-diphosphate → Diphosphate + N-(5-Phospho-D-ribosyl)anthranilate  (cytoplasm)
   Genes: J050_RS03375

6. phosphoribosylanthranilate isomerase, EC 5.3.1.24
   N-(5-Phospho-D-ribosyl)anthranilate ⇌ 1-(2-Carboxyphenylamino)-1-deoxy-D-ribulose 5-phosphate  (cytoplasm)
   Genes: J050_RS03370

7. indole-3-glycerol-phosphate synthase, EC 4.1.1.48
   1-(2-Carboxyphenylamino)-1-deoxy-D-ribulose 5-phosphate + H+ → C-(3-Indolyl)-glycerol 3-phosphate + CO2 + H2O  (cytoplasm)
   Genes: J050_RS03370

8. tryptophan synthase (indoleglycerol phosphate), EC 4.2.1.20
   C-(3-Indolyl)-glycerol 3-phosphate + L-serine → Glyceraldehyde 3-phosphate + H2O + L-tryptophan  (cytoplasm)
   Genes: (J050_RS03360 and J050_RS03365) or J050_RS09955

9. (1S,2R)-1-C-(indol-3-yl)glycerol 3-phosphate, EC 4.2.1.20
   C-(3-Indolyl)-glycerol 3-phosphate ⇌ Glyceraldehyde 3-phosphate + Indole  (cytoplasm)
   Genes: (J050_RS03360 and J050_RS03365) or J050_RS09955

10. tryptophan synthase (indole), EC 4.2.1.122, 4.2.1.20
   Indole + L-serine → H2O + L-tryptophan  (cytoplasm)
   Genes: (J050_RS03365 and J050_RS03360) or J050_RS09955

11. L-Tryptophan Decarboxy-Lyase, EC 4.1.1.28
   H+ + L-tryptophan → CO2 + Tryptamine  (cytoplasm)
   Genes: J050_RS13360 or WP_004151857.1

12. anthranilate synthase 2, EC 4.1.3.27
   chorismate + Ammonium → anthranilate + H2O + H+ + Pyruvate  (cytoplasm)
   Genes: J050_RS03380 and J050_RS03375

13. 5-(2-Formylethyl)-4,6-dihydroxypicolinate: NADP+ Oxidoreductase
   5-(beta-Formylethyl)-4,6-dihydroxypicolinate + H2O + NADP+ ⇌ 5-(beta-Carboxyethyl)-4,6-dihydroxypicolinate + 2 H+ + NADPH  (cytoplasm)
   Genes: J050_RS06325 or WP_002913227.1 or WP_002920570.1 or WP_004884666.1 or J050_RS21655

14. 5-(2-Formylethyl)-4,6-dihydroxypicolinate: NAD+ Oxidoreductase
   5-(beta-Formylethyl)-4,6-dihydroxypicolinate + H2O + NAD+ ⇌ 5-(beta-Carboxyethyl)-4,6-dihydroxypicolinate + 2 H+ + NADH  (cytoplasm)
   Genes: J050_RS21655 or J050_RS06325 or WP_002913227.1 or WP_002920570.1 or WP_004884666.1

15. Catalase, EC 1.11.1.6
   2 3-hydroxyanthranilate + 4 O2 → Cinnavalininate + 2 Hydrogen peroxide + 4 H+ + 2 superoxide  (cytoplasm)
   Genes: J050_RS08395 or J050_RS03255

16. Picolinic Acid Decarboxylase, EC 4.1.1.45
   cis,cis-2-amino-3-(3-oxoprop-1-enyl)but-2-enedioate + H+ → 2-aminomuconate 6-semialdehyde(1-) + CO2  (cytoplasm)
   Genes: WP_002920331.1 or WP_002910719.1

Subsystem: Tryptophan metabolism